Alanine, aspartate and glutamate metabolism in Lactobacillus gasseri
Subsystem of Lactobacillus gasseri SJ-9E-US (Tjmoutinho/Lactobacillus), a genome-scale metabolic model of Lactobacillus gasseri. It holds 9 reactions and 9 genes.
The model file names no subsystems; reactions are grouped by the subsystem or pathway that their identifiers have in BiGG, VMH, KEGG or MetaCyc, so a group may be only a fragment of its pathway.

1. Succinate-semialdehyde:NADP+ oxidoreductase (rxn00509_c), EC 1.2.1.16, 1.2.1.79
   H2O + NADP + 4-Oxobutanoate => NADPH + Succinate + 2 H+  (cytosol)
   Genes: 575603_._3_._peg_._1632

2. N-Acetyl-L-aspartate amidohydrolase (rxn00345_c), EC 3.5.1.15
   H2O + N-Acetyl-L-aspartate <=> Acetate + L-Aspartate  (cytosol)
   Genes: 575603_._3_._peg_._1649 or 575603_._3_._peg_._507

3. L-aspartate:L-glutamine amido-ligase (AMP-forming) (rxn00416_c), EC 6.3.5.4
   H2O + ATP + L-Aspartate + L-Glutamine => PPi + AMP + L-Glutamate + 2 H+ + L-Asparagine  (cytosol)
   Genes: 575603_._3_._peg_._1246

4. L-Glutamate:ammonia ligase (ADP-forming) (rxn00187_c), EC 6.3.1.2
   ATP + NH3 + L-Glutamate => ADP + Phosphate + L-Glutamine + H+  (cytosol)
   Genes: 575603_._3_._peg_._799

5. L-Glutamine amidohydrolase (rxn00189_c), EC 3.5.1.2, 3.5.1.38, 6.3.5.4
   H2O + L-Glutamine => NH3 + L-Glutamate  (cytosol)
   Genes: 575603_._3_._peg_._52

6. L-Aspartate:2-oxoglutarate aminotransferase (rxn00260_c), EC 2.6.1.1
   2-Oxoglutarate + L-Aspartate <=> L-Glutamate + Oxaloacetate  (cytosol)
   Genes: 575603_._3_._peg_._684

7. L-Aspartate:ammonia ligase (AMP-forming) (rxn00340_c), EC 6.3.1.1, 6.3.5.4
   ATP + NH3 + L-Aspartate => PPi + AMP + 2 H+ + L-Asparagine  (cytosol)
   Genes: 575603_._3_._peg_._1479

8. Succinate-semialdehyde:NAD+ oxidoreductase (rxn00508_c), EC 1.2.1.16, 1.2.1.24
   H2O + NAD + 4-Oxobutanoate => NADH + Succinate + 2 H+  (cytosol)
   Genes: 575603_._3_._peg_._1632

9. Carbon-dioxide:ammonia ligase (ADP-forming,carbamate-phosphorylating) (rxn00113_c), EC 6.3.4.16, 6.3.4.16-
   H2O + 2 ATP + CO2 + NH3 <=> 2 ADP + Phosphate + 3 H+ + Carbamoylphosphate  (cytosol)
   Genes: 575603_._3_._peg_._1157